TCA cycle III (animals) in Brevundimonas naejangsanensis
Subsystem of Brevundimonas-naejangsanensis (paromita98/RECONSTRUCTION-OF-GENOME-SCALE-METABOLIC-MODEL), a genome-scale metabolic model of Brevundimonas naejangsanensis. It holds 24 reactions and 6 genes.

- NAD + L-Malate ⇌ H+ + NADH + Oxaloacetate in the cytosol. (S)-malate:NAD+ oxidoreductase (EC 1.1.1.37), encoded by NZ_CP032707_1_1046456_1045521.
- H2O + Acetyl-CoA + Oxaloacetate → H+ + CoA + Citrate in the cytosol. acetyl-CoA:oxaloacetate C-acetyltransferase (thioester-hydrolysing) (EC 2.3.3.3, 2.3.3.16, 2.3.3.1, 4.1.3.7), no gene assigned.
- Citrate ⇌ Isocitrate in the cytosol. citrate hydroxymutase (EC 4.2.1.3, 4.2.1.4), no gene assigned.
- NAD + Isocitrate → CO2 + NADH + 2-Oxoglutarate in the cytosol. Isocitrate:NAD+ oxidoreductase (decarboxylating) (EC 1.1.1.286, 1.1.1.41), no gene assigned.
- Isocitrate ⇌ H2O + cis-Aconitate in the cytosol. isocitrate hydro-lyase (cis-aconitate-forming) (EC 4.2.1.3, 4.2.1.4), no gene assigned.
- Citrate ⇌ H2O + cis-Aconitate in the cytosol. citrate hydro-lyase (cis-aconitate-forming) (EC 4.2.1.3, 4.2.1.4), no gene assigned.
- D-threo-Isocitric acid ⇌ H2O + cis-Aconitate in the cytosol. isocitrate hydro-lyase (cis-aconitate-forming) (EC 4.2.1.3, 4.2.1.4), no gene assigned.
- D-erythro-Isocitric acid ⇌ H2O + cis-Aconitate in the cytosol. isocitrate hydro-lyase (cis-aconitate-forming) (EC 4.2.1.3, 4.2.1.4), no gene assigned.
- Citrate ⇌ D-threo-Isocitric acid in the cytosol. citrate hydroxymutase (EC 4.2.1.3, 4.2.1.4), no gene assigned.
- NAD + D-threo-Isocitric acid → CO2 + NADH + 2-Oxoglutarate in the cytosol. isocitrate dehydrogenase (NAD+) (EC 1.1.1.286, 1.1.1.41), no gene assigned.
- Citrate ⇌ D-erythro-Isocitric acid in the cytosol. citrate hydroxymutase (EC 4.2.1.3, 4.2.1.4), no gene assigned.
- L-Malate ⇌ H2O + Fumarate in the cytosol. (S)-malate hydro-lyase (fumarate-forming) (EC 4.2.1.2), encoded by NZ_CP032707_1_2383937_2382564.
- Fumarate + Menaquinol 8 → Succinate + Menaquinone 8 in the cytosol. fumarate reductase (EC 1.3.5.1), encoded by NZ_CP032707_1_1048749_1050530 or NZ_CP032707_1_1050633_1051313.
- ATP + CoA + Succinate ⇌ Phosphate + ADP + Succinyl-CoA in the cytosol. Succinate:CoA ligase (ADP-forming) (EC 6.2.1.5), encoded by NZ_CP032707_1_993773_992877 and NZ_CP032707_1_995020_993836.
- CoA + GTP + Succinate → Phosphate + GDP + Succinyl-CoA in the cytosol. Succinate:CoA ligase (GDP-forming) (EC 6.2.1.4), encoded by NZ_CP032707_1_993773_992877 and NZ_CP032707_1_995020_993836.
- CoA + Succinate + ITP → Phosphate + Succinyl-CoA + IDP in the cytosol. Succinate:CoA ligase (IDP-forming) (EC 6.2.1.4), encoded by NZ_CP032707_1_993773_992877 and NZ_CP032707_1_995020_993836.
- H+ + CoA + ITP + Itaconate ⇌ Phosphate + IDP + Itaconyl-CoA in the cytosol. Itaconate:CoA ligase (IDP-forming) (EC 6.2.1.4), encoded by NZ_CP032707_1_993773_992877 and NZ_CP032707_1_995020_993836.
- H+ + ATP + CoA + Itaconate ⇌ Phosphate + ADP + Itaconyl-CoA in the cytosol. Itaconate:CoA ligase (ADP-forming) (EC 6.2.1.5), encoded by NZ_CP032707_1_993773_992877 and NZ_CP032707_1_995020_993836.
- H+ + CoA + GTP + Itaconate ⇌ Phosphate + GDP + Itaconyl-CoA in the cytosol. Itaconate:CoA ligase (GDP-forming) (EC 6.2.1.4), encoded by NZ_CP032707_1_993773_992877 and NZ_CP032707_1_995020_993836.
- Succinate + Ubiquinone-8 → Fumarate + Ubiquinol-8 in the cytosol. fumarate reductase complex (i.e. FRD, involved in anaerobic respiration, repressed in aerobic respiration) (EC 1.3.5.1), encoded by NZ_CP032707_1_1048749_1050530 or NZ_CP032707_1_1050633_1051313.
- Fumarate + 2-Demethylmenaquinol 8 → Succinate + 2-Demethylmenaquinone 8 in the cytosol. fumarate reductase (EC 1.3.5.1), encoded by NZ_CP032707_1_1048749_1050530 or NZ_CP032707_1_1050633_1051313.
- Succinate + Ubiquinone-6 → Fumarate + Ubiquinol-6 in the cytosol. Succinic dehydrogenase (EC 1.3.5.1), encoded by NZ_CP032707_1_1048749_1050530 or NZ_CP032707_1_1050633_1051313.
- Fumarate [cytosol] + mql7 [extracellular space] ⇌ Succinate [cytosol] + Menaquinone 7 [extracellular space]. succinate dehydrogenase (menaquinol 7:0 proton) (EC 1.3.5.1), encoded by NZ_CP032707_1_1048749_1050530 or NZ_CP032707_1_1050633_1051313.
- Fumarate [cytosol] + methymenaquinol 7 [extracellular space] → Succinate [cytosol] + methylmenaquinone 7 [extracellular space]. succinate dehydrogenase (methylmenaquinol 7: 0proton) (EC 1.3.5.1), encoded by NZ_CP032707_1_1048749_1050530 or NZ_CP032707_1_1050633_1051313.